Cardiolipin Biosynthesis CL(16:0/18:1(11Z)/22:0/22:1(13Z)) (SMP0081109, PW082125)

Organism: Arabidopsis thaliana
Category: Metabolite Pathway / Metabolic

Steps
1. NADH + Dihydroxyacetone phosphate + Hydrogen Ion => NAD + Glycerol 3-phosphate; catalysed by Glycerol-3-phosphate dehydrogenase [NAD(+)], chloroplastic (DHAPRD)
2. Palmityl-CoA + Glycerol 3-phosphate => Coenzyme A + LPA(16:0/0:0); catalysed by glycerol-3-phosphate acyltransferase 1 (GPAT1)
3. LPA(16:0/0:0) + cis-Vaccenoyl-CoA => Coenzyme A + PA(16:0/18:1(11Z)); catalysed by 1-acyl-sn-glycerol-3-phosphate acyltransferase 3 (LPAT3)
4. Transport: PA(16:0/18:1(11Z)) [Mitochondrial Outer Membrane] => PA(16:0/18:1(11Z)) [Mitochondrial Inner Membrane]
5. Cytidine triphosphate + PA(16:0/18:1(11Z)) => CDP-DG(16:0/18:1(11Z)) + Pyrophosphate; catalysed by Phosphatidate cytidylyltransferase 1 (CDS1); EC 2.7.7.41
6. CDP-DG(16:0/18:1(11Z)) + Glycerol 3-phosphate => Cytidine monophosphate + PGP(16:0/18:1(11Z)); catalysed by CDP-diacylglycerol--glycerol-3-phosphate 3-phosphatidyltransferase 1, chloroplastic (PGP1); EC 2.7.8.5
7. Water + PGP(16:0/18:1(11Z)) => PG(16:0/18:1(11Z)) + Phosphate; catalysed by Putative dual specificity protein phosphatase DSP8 (AT2G35680)
8. PG(16:0/18:1(11Z)) + CDP-DG(22:0/22:1(13Z)) => Cytidine monophosphate + CL(16:0/18:1(11Z)/22:0/22:1(13Z)); catalysed by Cardiolipin synthase (CMP-forming), mitochondrial (CLS)

Linked pathways
Glycolysis via Dihydroxyacetone phosphate

Proteins
Cardiolipin synthase (CMP-forming), mitochondrial (CLS, Q93YW7); Phosphatidate cytidylyltransferase 1 (CDS1, O04928); 1-acyl-sn-glycerol-3-phosphate acyltransferase 3 (LPAT3, Q9SYC8); Putative dual specificity protein phosphatase DSP8 (AT2G35680, Q9ZQP1); glycerol-3-phosphate acyltransferase 1 (GPAT1, Q9SHJ5); CDP-diacylglycerol--glycerol-3-phosphate 3-phosphatidyltransferase 1, chloroplastic (PGP1, O80952); Glycerol-3-phosphate dehydrogenase [NAD(+)] 1, chloroplastic (DHAPRD, Q9SCX9)

Metabolites
CDP-DG(16:0/18:1(11Z)); CDP-DG(22:0/22:1(13Z)); CL(16:0/18:1(11Z)/22:0/22:1(13Z)); Coenzyme A; Cytidine monophosphate; Cytidine triphosphate; Dihydroxyacetone phosphate; Glycerol 3-phosphate; Hydrogen Ion; LPA(16:0/0:0); NAD; NADH; PA(16:0/18:1(11Z)); PG(16:0/18:1(11Z)); PGP(16:0/18:1(11Z)); Palmityl-CoA; Phosphate; Pyrophosphate; Water; cis-Vaccenoyl-CoA

Description
Cardiolipin (CL) is an important component of the inner mitochondrial membrane, and it is essential for the optimal function of numerous enzymes that are involved in mitochondrial energy metabolism (Wikipedia). Cardiolipin biosynthesis occurs mainly in the mitochondria. All membrane-localized enzymes are coloured dark green in the image. First, dihydroxyacetone phosphate (or glycerone phosphate) from glycolysis is used by the chloroplastic enzyme glycerol-3-phosphate dehydrogenase [NAD(+)] to synthesize sn-glycerol 3-phosphate. Second, the mitochondrial enzyme glycerol-3-phosphate acyltransferase esterifies an acyl-group to the sn-1 position of sn-glycerol 3-phosphate to form 1-acyl-sn-glycerol 3-phosphate (lysophosphatidic acid or LPA). Third, the enzyme 1-acyl-sn-glycerol-3-phosphate acyltransferase converts LPA into phosphatidic acid (PA or 1,2-diacyl-sn-glycerol 3-phosphate) by esterifying an acyl-group to the sn-2 position of the glycerol backbone. PA is then transferred to the inner mitochondrial membrane to continue cardiolipin synthesis. Fourth, magnesium-dependent phosphatidate cytidylyltransferase catalyzes the conversion of PA into CDP-diacylglycerol. Fifth, CDP-diacylglycerol--glycerol-3-phosphate 3-phosphatidyltransferase synthesizes phosphatidylglycerophosphate (PGP). Sixth, phosphatidylglycerophosphatase and protein-tyrosine phosphatase dephosphorylates PGP to form phosphatidylglycerol (PG). Last, cardiolipin synthase catalyzes the synthesis of cardiolipin by transferring a phosphatidyl group from a second CDP-diacylglycerol to PG. It requires a divalent metal cation cofactor.

References
PMID 22409430, PMID 22303259, PMID 9628582, PMID 27862469, PMID 14593172, PMID 12897259, PMID 11130712, PMID 14993207, PMID 9085581, PMID 12068104, PMID 10617197